One subsystem of ecModel_batch (SysBioChalmers/EnzymeConstrained_humanModels), a genome-scale metabolic model of Homo sapiens: 1286 reactions and 17 genes (part 2 of 6).

reaction | equation | compartment | EC | gene rule | PMID
(reversible) (No1) | 0.0095785 prot_O60488 [extracellular] + pmet_HMR_0209_REV [cytosol] => 5-tetradecenoyl-CoA [cytosol] + AMP [cytosol] + PPi [cytosol] | several | - | ACSL4 | -
(reversible) (No2) | 0.0095785 prot_Q96GR2 [extracellular] + pmet_HMR_0209_REV [cytosol] => 5-tetradecenoyl-CoA [cytosol] + AMP [cytosol] + PPi [cytosol] | several | - | ACSBG1 | -
(reversible) (No3) | 0.0095785 prot_O95573 [extracellular] + pmet_HMR_0209_REV [cytosol] => 5-tetradecenoyl-CoA [cytosol] + AMP [cytosol] + PPi [cytosol] | several | - | ACSL3 | -
(reversible) (No4) | 0.0095785 prot_Q5FVE4 [extracellular] + pmet_HMR_0209_REV [cytosol] => 5-tetradecenoyl-CoA [cytosol] + AMP [cytosol] + PPi [cytosol] | several | - | ACSBG2 | -
(reversible) (No5) | 0.0095785 prot_O14975 [extracellular] + pmet_HMR_0209_REV [cytosol] => 5-tetradecenoyl-CoA [cytosol] + AMP [cytosol] + PPi [cytosol] | several | - | SLC27A2 | -
(reversible) (No6) | 0.0095785 prot_P33121 [extracellular] + pmet_HMR_0209_REV [cytosol] => 5-tetradecenoyl-CoA [cytosol] + AMP [cytosol] + PPi [cytosol] | several | - | ACSL1 | -
(reversible) (No7) | 0.0095785 prot_Q9UKU0 [extracellular] + pmet_HMR_0209_REV [cytosol] => 5-tetradecenoyl-CoA [cytosol] + AMP [cytosol] + PPi [cytosol] | several | - | ACSL6 | -
(reversible) (No8) | 0.0095785 prot_Q9ULC5 [extracellular] + pmet_HMR_0209_REV [cytosol] => 5-tetradecenoyl-CoA [cytosol] + AMP [cytosol] + PPi [cytosol] | several | - | ACSL5 | -
(reversible) (No9) | 0.0095785 prot_A0A087WXM9 [extracellular] + pmet_HMR_0209_REV [cytosol] => 5-tetradecenoyl-CoA [cytosol] + AMP [cytosol] + PPi [cytosol] | several | - | MEIKIN | -
(No2) | 0.00023148 prot_Q96GR2 [extracellular] + pmet_HMR_0209 [cytosol] => ATP [cytosol] + CoA [cytosol] + physeteric acid [cytosol] | several | - | ACSBG1 | -
(No3) | 0.00023148 prot_O95573 [extracellular] + pmet_HMR_0209 [cytosol] => ATP [cytosol] + CoA [cytosol] + physeteric acid [cytosol] | several | - | ACSL3 | -
(No4) | 0.00023148 prot_Q5FVE4 [extracellular] + pmet_HMR_0209 [cytosol] => ATP [cytosol] + CoA [cytosol] + physeteric acid [cytosol] | several | - | ACSBG2 | -
(No5) | 0.00023148 prot_O14975 [extracellular] + pmet_HMR_0209 [cytosol] => ATP [cytosol] + CoA [cytosol] + physeteric acid [cytosol] | several | - | SLC27A2 | -
(No6) | 0.00023148 prot_P33121 [extracellular] + pmet_HMR_0209 [cytosol] => ATP [cytosol] + CoA [cytosol] + physeteric acid [cytosol] | several | - | ACSL1 | -
(No7) | 0.00023148 prot_Q9UKU0 [extracellular] + pmet_HMR_0209 [cytosol] => ATP [cytosol] + CoA [cytosol] + physeteric acid [cytosol] | several | - | ACSL6 | -
(No8) | 0.00023148 prot_Q9ULC5 [extracellular] + pmet_HMR_0209 [cytosol] => ATP [cytosol] + CoA [cytosol] + physeteric acid [cytosol] | several | - | ACSL5 | -
(No9) | 0.00023148 prot_A0A087WXM9 [extracellular] + pmet_HMR_0209 [cytosol] => ATP [cytosol] + CoA [cytosol] + physeteric acid [cytosol] | several | - | MEIKIN | -
(arm) | AMP + pentadecanoyl-CoA + PPi => pmet_HMR_0213 | cytosol | - | ACSL4 or ACSBG1 or ACSL3 or ACSBG2 or SLC27A2 or ACSL1 or ACSL6 or ACSL5 or MEIKIN | -
(No1) | 0.00023148 prot_O60488 [extracellular] + pmet_HMR_0213 [cytosol] => ATP [cytosol] + CoA [cytosol] + pentadecylic acid [cytosol] | several | - | ACSL4 | -
(reversible) (arm) | ATP + CoA + pentadecylic acid => pmet_HMR_0213_REV | cytosol | - | ACSL4 or ACSBG1 or ACSL3 or ACSBG2 or SLC27A2 or ACSL1 or ACSL6 or ACSL5 or MEIKIN | -
(reversible) (No1) | 0.0095785 prot_O60488 [extracellular] + pmet_HMR_0213_REV [cytosol] => AMP [cytosol] + pentadecanoyl-CoA [cytosol] + PPi [cytosol] | several | - | ACSL4 | -
(reversible) (No2) | 0.0095785 prot_Q96GR2 [extracellular] + pmet_HMR_0213_REV [cytosol] => AMP [cytosol] + pentadecanoyl-CoA [cytosol] + PPi [cytosol] | several | - | ACSBG1 | -
(reversible) (No3) | 0.0095785 prot_O95573 [extracellular] + pmet_HMR_0213_REV [cytosol] => AMP [cytosol] + pentadecanoyl-CoA [cytosol] + PPi [cytosol] | several | - | ACSL3 | -
(reversible) (No4) | 0.0095785 prot_Q5FVE4 [extracellular] + pmet_HMR_0213_REV [cytosol] => AMP [cytosol] + pentadecanoyl-CoA [cytosol] + PPi [cytosol] | several | - | ACSBG2 | -
(reversible) (No5) | 0.0095785 prot_O14975 [extracellular] + pmet_HMR_0213_REV [cytosol] => AMP [cytosol] + pentadecanoyl-CoA [cytosol] + PPi [cytosol] | several | - | SLC27A2 | -
(reversible) (No6) | 0.0095785 prot_P33121 [extracellular] + pmet_HMR_0213_REV [cytosol] => AMP [cytosol] + pentadecanoyl-CoA [cytosol] + PPi [cytosol] | several | - | ACSL1 | -
(reversible) (No7) | 0.0095785 prot_Q9UKU0 [extracellular] + pmet_HMR_0213_REV [cytosol] => AMP [cytosol] + pentadecanoyl-CoA [cytosol] + PPi [cytosol] | several | - | ACSL6 | -
(reversible) (No8) | 0.0095785 prot_Q9ULC5 [extracellular] + pmet_HMR_0213_REV [cytosol] => AMP [cytosol] + pentadecanoyl-CoA [cytosol] + PPi [cytosol] | several | - | ACSL5 | -
(reversible) (No9) | 0.0095785 prot_A0A087WXM9 [extracellular] + pmet_HMR_0213_REV [cytosol] => AMP [cytosol] + pentadecanoyl-CoA [cytosol] + PPi [cytosol] | several | - | MEIKIN | -
(No2) | 0.00023148 prot_Q96GR2 [extracellular] + pmet_HMR_0213 [cytosol] => ATP [cytosol] + CoA [cytosol] + pentadecylic acid [cytosol] | several | - | ACSBG1 | -
(No3) | 0.00023148 prot_O95573 [extracellular] + pmet_HMR_0213 [cytosol] => ATP [cytosol] + CoA [cytosol] + pentadecylic acid [cytosol] | several | - | ACSL3 | -
(No4) | 0.00023148 prot_Q5FVE4 [extracellular] + pmet_HMR_0213 [cytosol] => ATP [cytosol] + CoA [cytosol] + pentadecylic acid [cytosol] | several | - | ACSBG2 | -
(No5) | 0.00023148 prot_O14975 [extracellular] + pmet_HMR_0213 [cytosol] => ATP [cytosol] + CoA [cytosol] + pentadecylic acid [cytosol] | several | - | SLC27A2 | -
(No6) | 0.00023148 prot_P33121 [extracellular] + pmet_HMR_0213 [cytosol] => ATP [cytosol] + CoA [cytosol] + pentadecylic acid [cytosol] | several | - | ACSL1 | -
(No7) | 0.00023148 prot_Q9UKU0 [extracellular] + pmet_HMR_0213 [cytosol] => ATP [cytosol] + CoA [cytosol] + pentadecylic acid [cytosol] | several | - | ACSL6 | -
(No8) | 0.00023148 prot_Q9ULC5 [extracellular] + pmet_HMR_0213 [cytosol] => ATP [cytosol] + CoA [cytosol] + pentadecylic acid [cytosol] | several | - | ACSL5 | -
(No9) | 0.00023148 prot_A0A087WXM9 [extracellular] + pmet_HMR_0213 [cytosol] => ATP [cytosol] + CoA [cytosol] + pentadecylic acid [cytosol] | several | - | MEIKIN | -
(arm) | AMP + palmitoyl-CoA + PPi => pmet_HMR_0217 | cytosol | - | ACSL4 or ACSBG1 or ACSL3 or ACSBG2 or SLC27A2 or ACSL1 or ACSL6 or ACSL5 or MEIKIN | -
(No1) | 0.00023148 prot_O60488 [extracellular] + pmet_HMR_0217 [cytosol] => ATP [cytosol] + CoA [cytosol] + palmitate [cytosol] | several | - | ACSL4 | -
(reversible) (arm) | ATP + CoA + palmitate => pmet_HMR_0217_REV | cytosol | - | ACSL4 or ACSBG1 or ACSL3 or ACSBG2 or SLC27A2 or ACSL1 or ACSL6 or ACSL5 or MEIKIN | -
(reversible) (No1) | 0.0095785 prot_O60488 [extracellular] + pmet_HMR_0217_REV [cytosol] => AMP [cytosol] + palmitoyl-CoA [cytosol] + PPi [cytosol] | several | - | ACSL4 | -
(reversible) (No2) | 0.0095785 prot_Q96GR2 [extracellular] + pmet_HMR_0217_REV [cytosol] => AMP [cytosol] + palmitoyl-CoA [cytosol] + PPi [cytosol] | several | - | ACSBG1 | -
(reversible) (No3) | 0.0095785 prot_O95573 [extracellular] + pmet_HMR_0217_REV [cytosol] => AMP [cytosol] + palmitoyl-CoA [cytosol] + PPi [cytosol] | several | - | ACSL3 | -
(reversible) (No4) | 0.0095785 prot_Q5FVE4 [extracellular] + pmet_HMR_0217_REV [cytosol] => AMP [cytosol] + palmitoyl-CoA [cytosol] + PPi [cytosol] | several | - | ACSBG2 | -
(reversible) (No5) | 0.0095785 prot_O14975 [extracellular] + pmet_HMR_0217_REV [cytosol] => AMP [cytosol] + palmitoyl-CoA [cytosol] + PPi [cytosol] | several | - | SLC27A2 | -
(reversible) (No6) | 0.0095785 prot_P33121 [extracellular] + pmet_HMR_0217_REV [cytosol] => AMP [cytosol] + palmitoyl-CoA [cytosol] + PPi [cytosol] | several | - | ACSL1 | -
(reversible) (No7) | 0.0095785 prot_Q9UKU0 [extracellular] + pmet_HMR_0217_REV [cytosol] => AMP [cytosol] + palmitoyl-CoA [cytosol] + PPi [cytosol] | several | - | ACSL6 | -
(reversible) (No8) | 0.0095785 prot_Q9ULC5 [extracellular] + pmet_HMR_0217_REV [cytosol] => AMP [cytosol] + palmitoyl-CoA [cytosol] + PPi [cytosol] | several | - | ACSL5 | -
(reversible) (No9) | 0.0095785 prot_A0A087WXM9 [extracellular] + pmet_HMR_0217_REV [cytosol] => AMP [cytosol] + palmitoyl-CoA [cytosol] + PPi [cytosol] | several | - | MEIKIN | -
(No2) | 0.00023148 prot_Q96GR2 [extracellular] + pmet_HMR_0217 [cytosol] => ATP [cytosol] + CoA [cytosol] + palmitate [cytosol] | several | - | ACSBG1 | -
(No3) | 0.00023148 prot_O95573 [extracellular] + pmet_HMR_0217 [cytosol] => ATP [cytosol] + CoA [cytosol] + palmitate [cytosol] | several | - | ACSL3 | -
(No4) | 0.00023148 prot_Q5FVE4 [extracellular] + pmet_HMR_0217 [cytosol] => ATP [cytosol] + CoA [cytosol] + palmitate [cytosol] | several | - | ACSBG2 | -
(No5) | 0.00023148 prot_O14975 [extracellular] + pmet_HMR_0217 [cytosol] => ATP [cytosol] + CoA [cytosol] + palmitate [cytosol] | several | - | SLC27A2 | -
(No6) | 0.00023148 prot_P33121 [extracellular] + pmet_HMR_0217 [cytosol] => ATP [cytosol] + CoA [cytosol] + palmitate [cytosol] | several | - | ACSL1 | -
(No7) | 0.00023148 prot_Q9UKU0 [extracellular] + pmet_HMR_0217 [cytosol] => ATP [cytosol] + CoA [cytosol] + palmitate [cytosol] | several | - | ACSL6 | -
(No8) | 0.00023148 prot_Q9ULC5 [extracellular] + pmet_HMR_0217 [cytosol] => ATP [cytosol] + CoA [cytosol] + palmitate [cytosol] | several | - | ACSL5 | -
(No9) | 0.00023148 prot_A0A087WXM9 [extracellular] + pmet_HMR_0217 [cytosol] => ATP [cytosol] + CoA [cytosol] + palmitate [cytosol] | several | - | MEIKIN | -
(arm) | AMP + palmitoleoyl-CoA + PPi => pmet_HMR_0226 | cytosol | - | ACSL4 or ACSBG1 or ACSL3 or ACSBG2 or SLC27A2 or ACSL1 or ACSL6 or ACSL5 or MEIKIN | -
(No1) | 0.00023148 prot_O60488 [extracellular] + pmet_HMR_0226 [cytosol] => ATP [cytosol] + CoA [cytosol] + palmitolate [cytosol] | several | - | ACSL4 | -
(reversible) (arm) | ATP + CoA + palmitolate => pmet_HMR_0226_REV | cytosol | - | ACSL4 or ACSBG1 or ACSL3 or ACSBG2 or SLC27A2 or ACSL1 or ACSL6 or ACSL5 or MEIKIN | -
(reversible) (No1) | 0.0095785 prot_O60488 [extracellular] + pmet_HMR_0226_REV [cytosol] => AMP [cytosol] + palmitoleoyl-CoA [cytosol] + PPi [cytosol] | several | - | ACSL4 | -
(reversible) (No2) | 0.0095785 prot_Q96GR2 [extracellular] + pmet_HMR_0226_REV [cytosol] => AMP [cytosol] + palmitoleoyl-CoA [cytosol] + PPi [cytosol] | several | - | ACSBG1 | -
(reversible) (No3) | 0.0095785 prot_O95573 [extracellular] + pmet_HMR_0226_REV [cytosol] => AMP [cytosol] + palmitoleoyl-CoA [cytosol] + PPi [cytosol] | several | - | ACSL3 | -
(reversible) (No4) | 0.0095785 prot_Q5FVE4 [extracellular] + pmet_HMR_0226_REV [cytosol] => AMP [cytosol] + palmitoleoyl-CoA [cytosol] + PPi [cytosol] | several | - | ACSBG2 | -
(reversible) (No5) | 0.0095785 prot_O14975 [extracellular] + pmet_HMR_0226_REV [cytosol] => AMP [cytosol] + palmitoleoyl-CoA [cytosol] + PPi [cytosol] | several | - | SLC27A2 | -
(reversible) (No6) | 0.0095785 prot_P33121 [extracellular] + pmet_HMR_0226_REV [cytosol] => AMP [cytosol] + palmitoleoyl-CoA [cytosol] + PPi [cytosol] | several | - | ACSL1 | -
(reversible) (No7) | 0.0095785 prot_Q9UKU0 [extracellular] + pmet_HMR_0226_REV [cytosol] => AMP [cytosol] + palmitoleoyl-CoA [cytosol] + PPi [cytosol] | several | - | ACSL6 | -
(reversible) (No8) | 0.0095785 prot_Q9ULC5 [extracellular] + pmet_HMR_0226_REV [cytosol] => AMP [cytosol] + palmitoleoyl-CoA [cytosol] + PPi [cytosol] | several | - | ACSL5 | -
(reversible) (No9) | 0.0095785 prot_A0A087WXM9 [extracellular] + pmet_HMR_0226_REV [cytosol] => AMP [cytosol] + palmitoleoyl-CoA [cytosol] + PPi [cytosol] | several | - | MEIKIN | -
(No2) | 0.00023148 prot_Q96GR2 [extracellular] + pmet_HMR_0226 [cytosol] => ATP [cytosol] + CoA [cytosol] + palmitolate [cytosol] | several | - | ACSBG1 | -
(No3) | 0.00023148 prot_O95573 [extracellular] + pmet_HMR_0226 [cytosol] => ATP [cytosol] + CoA [cytosol] + palmitolate [cytosol] | several | - | ACSL3 | -
(No4) | 0.00023148 prot_Q5FVE4 [extracellular] + pmet_HMR_0226 [cytosol] => ATP [cytosol] + CoA [cytosol] + palmitolate [cytosol] | several | - | ACSBG2 | -
(No5) | 0.00023148 prot_O14975 [extracellular] + pmet_HMR_0226 [cytosol] => ATP [cytosol] + CoA [cytosol] + palmitolate [cytosol] | several | - | SLC27A2 | -
(No6) | 0.00023148 prot_P33121 [extracellular] + pmet_HMR_0226 [cytosol] => ATP [cytosol] + CoA [cytosol] + palmitolate [cytosol] | several | - | ACSL1 | -
(No7) | 0.00023148 prot_Q9UKU0 [extracellular] + pmet_HMR_0226 [cytosol] => ATP [cytosol] + CoA [cytosol] + palmitolate [cytosol] | several | - | ACSL6 | -
(No8) | 0.00023148 prot_Q9ULC5 [extracellular] + pmet_HMR_0226 [cytosol] => ATP [cytosol] + CoA [cytosol] + palmitolate [cytosol] | several | - | ACSL5 | -
(No9) | 0.00023148 prot_A0A087WXM9 [extracellular] + pmet_HMR_0226 [cytosol] => ATP [cytosol] + CoA [cytosol] + palmitolate [cytosol] | several | - | MEIKIN | -
(arm) | 7-hexadecenoyl-CoA + AMP + PPi => pmet_HMR_0233 | cytosol | - | ACSL4 or ACSBG1 or ACSL3 or ACSBG2 or SLC27A2 or ACSL1 or ACSL6 or ACSL5 or MEIKIN | -
(No1) | 0.00023148 prot_O60488 [extracellular] + pmet_HMR_0233 [cytosol] => 7-palmitoleic acid [cytosol] + ATP [cytosol] + CoA [cytosol] | several | - | ACSL4 | -
(reversible) (arm) | 7-palmitoleic acid + ATP + CoA => pmet_HMR_0233_REV | cytosol | - | ACSL4 or ACSBG1 or ACSL3 or ACSBG2 or SLC27A2 or ACSL1 or ACSL6 or ACSL5 or MEIKIN | -
(reversible) (No1) | 0.0095785 prot_O60488 [extracellular] + pmet_HMR_0233_REV [cytosol] => 7-hexadecenoyl-CoA [cytosol] + AMP [cytosol] + PPi [cytosol] | several | - | ACSL4 | -
(reversible) (No2) | 0.0095785 prot_Q96GR2 [extracellular] + pmet_HMR_0233_REV [cytosol] => 7-hexadecenoyl-CoA [cytosol] + AMP [cytosol] + PPi [cytosol] | several | - | ACSBG1 | -
(reversible) (No3) | 0.0095785 prot_O95573 [extracellular] + pmet_HMR_0233_REV [cytosol] => 7-hexadecenoyl-CoA [cytosol] + AMP [cytosol] + PPi [cytosol] | several | - | ACSL3 | -
(reversible) (No4) | 0.0095785 prot_Q5FVE4 [extracellular] + pmet_HMR_0233_REV [cytosol] => 7-hexadecenoyl-CoA [cytosol] + AMP [cytosol] + PPi [cytosol] | several | - | ACSBG2 | -
(reversible) (No5) | 0.0095785 prot_O14975 [extracellular] + pmet_HMR_0233_REV [cytosol] => 7-hexadecenoyl-CoA [cytosol] + AMP [cytosol] + PPi [cytosol] | several | - | SLC27A2 | -
(reversible) (No6) | 0.0095785 prot_P33121 [extracellular] + pmet_HMR_0233_REV [cytosol] => 7-hexadecenoyl-CoA [cytosol] + AMP [cytosol] + PPi [cytosol] | several | - | ACSL1 | -
(reversible) (No7) | 0.0095785 prot_Q9UKU0 [extracellular] + pmet_HMR_0233_REV [cytosol] => 7-hexadecenoyl-CoA [cytosol] + AMP [cytosol] + PPi [cytosol] | several | - | ACSL6 | -
(reversible) (No8) | 0.0095785 prot_Q9ULC5 [extracellular] + pmet_HMR_0233_REV [cytosol] => 7-hexadecenoyl-CoA [cytosol] + AMP [cytosol] + PPi [cytosol] | several | - | ACSL5 | -
(reversible) (No9) | 0.0095785 prot_A0A087WXM9 [extracellular] + pmet_HMR_0233_REV [cytosol] => 7-hexadecenoyl-CoA [cytosol] + AMP [cytosol] + PPi [cytosol] | several | - | MEIKIN | -
(No2) | 0.00023148 prot_Q96GR2 [extracellular] + pmet_HMR_0233 [cytosol] => 7-palmitoleic acid [cytosol] + ATP [cytosol] + CoA [cytosol] | several | - | ACSBG1 | -
(No3) | 0.00023148 prot_O95573 [extracellular] + pmet_HMR_0233 [cytosol] => 7-palmitoleic acid [cytosol] + ATP [cytosol] + CoA [cytosol] | several | - | ACSL3 | -
(No4) | 0.00023148 prot_Q5FVE4 [extracellular] + pmet_HMR_0233 [cytosol] => 7-palmitoleic acid [cytosol] + ATP [cytosol] + CoA [cytosol] | several | - | ACSBG2 | -
(No5) | 0.00023148 prot_O14975 [extracellular] + pmet_HMR_0233 [cytosol] => 7-palmitoleic acid [cytosol] + ATP [cytosol] + CoA [cytosol] | several | - | SLC27A2 | -
(No6) | 0.00023148 prot_P33121 [extracellular] + pmet_HMR_0233 [cytosol] => 7-palmitoleic acid [cytosol] + ATP [cytosol] + CoA [cytosol] | several | - | ACSL1 | -
(No7) | 0.00023148 prot_Q9UKU0 [extracellular] + pmet_HMR_0233 [cytosol] => 7-palmitoleic acid [cytosol] + ATP [cytosol] + CoA [cytosol] | several | - | ACSL6 | -
(No8) | 0.00023148 prot_Q9ULC5 [extracellular] + pmet_HMR_0233 [cytosol] => 7-palmitoleic acid [cytosol] + ATP [cytosol] + CoA [cytosol] | several | - | ACSL5 | -
(No9) | 0.00023148 prot_A0A087WXM9 [extracellular] + pmet_HMR_0233 [cytosol] => 7-palmitoleic acid [cytosol] + ATP [cytosol] + CoA [cytosol] | several | - | MEIKIN | -
(arm) | AMP + heptadecanoyl-CoA + PPi => pmet_HMR_0237 | cytosol | - | ACSL4 or ACSBG1 or ACSL3 or ACSBG2 or SLC27A2 or ACSL1 or ACSL6 or ACSL5 or MEIKIN | -
(No1) | 0.00023148 prot_O60488 [extracellular] + pmet_HMR_0237 [cytosol] => ATP [cytosol] + CoA [cytosol] + margaric acid [cytosol] | several | - | ACSL4 | -
(reversible) (arm) | ATP + CoA + margaric acid => pmet_HMR_0237_REV | cytosol | - | ACSL4 or ACSBG1 or ACSL3 or ACSBG2 or SLC27A2 or ACSL1 or ACSL6 or ACSL5 or MEIKIN | -
(reversible) (No1) | 0.0095785 prot_O60488 [extracellular] + pmet_HMR_0237_REV [cytosol] => AMP [cytosol] + heptadecanoyl-CoA [cytosol] + PPi [cytosol] | several | - | ACSL4 | -
(reversible) (No2) | 0.0095785 prot_Q96GR2 [extracellular] + pmet_HMR_0237_REV [cytosol] => AMP [cytosol] + heptadecanoyl-CoA [cytosol] + PPi [cytosol] | several | - | ACSBG1 | -
(reversible) (No3) | 0.0095785 prot_O95573 [extracellular] + pmet_HMR_0237_REV [cytosol] => AMP [cytosol] + heptadecanoyl-CoA [cytosol] + PPi [cytosol] | several | - | ACSL3 | -
(reversible) (No4) | 0.0095785 prot_Q5FVE4 [extracellular] + pmet_HMR_0237_REV [cytosol] => AMP [cytosol] + heptadecanoyl-CoA [cytosol] + PPi [cytosol] | several | - | ACSBG2 | -
(reversible) (No5) | 0.0095785 prot_O14975 [extracellular] + pmet_HMR_0237_REV [cytosol] => AMP [cytosol] + heptadecanoyl-CoA [cytosol] + PPi [cytosol] | several | - | SLC27A2 | -
(reversible) (No6) | 0.0095785 prot_P33121 [extracellular] + pmet_HMR_0237_REV [cytosol] => AMP [cytosol] + heptadecanoyl-CoA [cytosol] + PPi [cytosol] | several | - | ACSL1 | -
(reversible) (No7) | 0.0095785 prot_Q9UKU0 [extracellular] + pmet_HMR_0237_REV [cytosol] => AMP [cytosol] + heptadecanoyl-CoA [cytosol] + PPi [cytosol] | several | - | ACSL6 | -
(reversible) (No8) | 0.0095785 prot_Q9ULC5 [extracellular] + pmet_HMR_0237_REV [cytosol] => AMP [cytosol] + heptadecanoyl-CoA [cytosol] + PPi [cytosol] | several | - | ACSL5 | -
(reversible) (No9) | 0.0095785 prot_A0A087WXM9 [extracellular] + pmet_HMR_0237_REV [cytosol] => AMP [cytosol] + heptadecanoyl-CoA [cytosol] + PPi [cytosol] | several | - | MEIKIN | -
(No2) | 0.00023148 prot_Q96GR2 [extracellular] + pmet_HMR_0237 [cytosol] => ATP [cytosol] + CoA [cytosol] + margaric acid [cytosol] | several | - | ACSBG1 | -
(No3) | 0.00023148 prot_O95573 [extracellular] + pmet_HMR_0237 [cytosol] => ATP [cytosol] + CoA [cytosol] + margaric acid [cytosol] | several | - | ACSL3 | -
(No4) | 0.00023148 prot_Q5FVE4 [extracellular] + pmet_HMR_0237 [cytosol] => ATP [cytosol] + CoA [cytosol] + margaric acid [cytosol] | several | - | ACSBG2 | -
(No5) | 0.00023148 prot_O14975 [extracellular] + pmet_HMR_0237 [cytosol] => ATP [cytosol] + CoA [cytosol] + margaric acid [cytosol] | several | - | SLC27A2 | -
(No6) | 0.00023148 prot_P33121 [extracellular] + pmet_HMR_0237 [cytosol] => ATP [cytosol] + CoA [cytosol] + margaric acid [cytosol] | several | - | ACSL1 | -
(No7) | 0.00023148 prot_Q9UKU0 [extracellular] + pmet_HMR_0237 [cytosol] => ATP [cytosol] + CoA [cytosol] + margaric acid [cytosol] | several | - | ACSL6 | -
(No8) | 0.00023148 prot_Q9ULC5 [extracellular] + pmet_HMR_0237 [cytosol] => ATP [cytosol] + CoA [cytosol] + margaric acid [cytosol] | several | - | ACSL5 | -
(No9) | 0.00023148 prot_A0A087WXM9 [extracellular] + pmet_HMR_0237 [cytosol] => ATP [cytosol] + CoA [cytosol] + margaric acid [cytosol] | several | - | MEIKIN | -
(arm) | (10Z)-heptadecenoic acid + ATP + CoA => pmet_HMR_0241 | cytosol | - | ACSL4 or ACSBG1 or ACSL3 or ACSBG2 or SLC27A2 or ACSL1 or ACSL6 or ACSL5 or MEIKIN | -
(No1) | 0.0095785 prot_O60488 [extracellular] + pmet_HMR_0241 [cytosol] => (10Z)-heptadecenoyl-CoA [cytosol] + AMP [cytosol] + PPi [cytosol] | several | - | ACSL4 | -
(reversible) (arm) | (10Z)-heptadecenoyl-CoA + AMP + PPi => pmet_HMR_0241_REV | cytosol | - | ACSL4 or ACSBG1 or ACSL3 or ACSBG2 or SLC27A2 or ACSL1 or ACSL6 or ACSL5 or MEIKIN | -
(reversible) (No1) | 0.00023148 prot_O60488 [extracellular] + pmet_HMR_0241_REV [cytosol] => (10Z)-heptadecenoic acid [cytosol] + ATP [cytosol] + CoA [cytosol] | several | - | ACSL4 | -
(reversible) (No2) | 0.00023148 prot_Q96GR2 [extracellular] + pmet_HMR_0241_REV [cytosol] => (10Z)-heptadecenoic acid [cytosol] + ATP [cytosol] + CoA [cytosol] | several | - | ACSBG1 | -
(reversible) (No3) | 0.00023148 prot_O95573 [extracellular] + pmet_HMR_0241_REV [cytosol] => (10Z)-heptadecenoic acid [cytosol] + ATP [cytosol] + CoA [cytosol] | several | - | ACSL3 | -
(reversible) (No4) | 0.00023148 prot_Q5FVE4 [extracellular] + pmet_HMR_0241_REV [cytosol] => (10Z)-heptadecenoic acid [cytosol] + ATP [cytosol] + CoA [cytosol] | several | - | ACSBG2 | -
(reversible) (No5) | 0.00023148 prot_O14975 [extracellular] + pmet_HMR_0241_REV [cytosol] => (10Z)-heptadecenoic acid [cytosol] + ATP [cytosol] + CoA [cytosol] | several | - | SLC27A2 | -
(reversible) (No6) | 0.00023148 prot_P33121 [extracellular] + pmet_HMR_0241_REV [cytosol] => (10Z)-heptadecenoic acid [cytosol] + ATP [cytosol] + CoA [cytosol] | several | - | ACSL1 | -
(reversible) (No7) | 0.00023148 prot_Q9UKU0 [extracellular] + pmet_HMR_0241_REV [cytosol] => (10Z)-heptadecenoic acid [cytosol] + ATP [cytosol] + CoA [cytosol] | several | - | ACSL6 | -
(reversible) (No8) | 0.00023148 prot_Q9ULC5 [extracellular] + pmet_HMR_0241_REV [cytosol] => (10Z)-heptadecenoic acid [cytosol] + ATP [cytosol] + CoA [cytosol] | several | - | ACSL5 | -
(reversible) (No9) | 0.00023148 prot_A0A087WXM9 [extracellular] + pmet_HMR_0241_REV [cytosol] => (10Z)-heptadecenoic acid [cytosol] + ATP [cytosol] + CoA [cytosol] | several | - | MEIKIN | -
(No2) | 0.0095785 prot_Q96GR2 [extracellular] + pmet_HMR_0241 [cytosol] => (10Z)-heptadecenoyl-CoA [cytosol] + AMP [cytosol] + PPi [cytosol] | several | - | ACSBG1 | -
(No3) | 0.0095785 prot_O95573 [extracellular] + pmet_HMR_0241 [cytosol] => (10Z)-heptadecenoyl-CoA [cytosol] + AMP [cytosol] + PPi [cytosol] | several | - | ACSL3 | -
(No4) | 0.0095785 prot_Q5FVE4 [extracellular] + pmet_HMR_0241 [cytosol] => (10Z)-heptadecenoyl-CoA [cytosol] + AMP [cytosol] + PPi [cytosol] | several | - | ACSBG2 | -
(No5) | 0.0095785 prot_O14975 [extracellular] + pmet_HMR_0241 [cytosol] => (10Z)-heptadecenoyl-CoA [cytosol] + AMP [cytosol] + PPi [cytosol] | several | - | SLC27A2 | -
(No6) | 0.0095785 prot_P33121 [extracellular] + pmet_HMR_0241 [cytosol] => (10Z)-heptadecenoyl-CoA [cytosol] + AMP [cytosol] + PPi [cytosol] | several | - | ACSL1 | -
(No7) | 0.0095785 prot_Q9UKU0 [extracellular] + pmet_HMR_0241 [cytosol] => (10Z)-heptadecenoyl-CoA [cytosol] + AMP [cytosol] + PPi [cytosol] | several | - | ACSL6 | -
(No8) | 0.0095785 prot_Q9ULC5 [extracellular] + pmet_HMR_0241 [cytosol] => (10Z)-heptadecenoyl-CoA [cytosol] + AMP [cytosol] + PPi [cytosol] | several | - | ACSL5 | -
(No9) | 0.0095785 prot_A0A087WXM9 [extracellular] + pmet_HMR_0241 [cytosol] => (10Z)-heptadecenoyl-CoA [cytosol] + AMP [cytosol] + PPi [cytosol] | several | - | MEIKIN | -
(arm) | 9-heptadecenoyl-CoA + AMP + PPi => pmet_HMR_0245 | cytosol | - | ACSL4 or ACSBG1 or ACSL3 or ACSBG2 or SLC27A2 or ACSL1 or ACSL6 or ACSL5 or MEIKIN | -
(No1) | 0.00023148 prot_O60488 [extracellular] + pmet_HMR_0245 [cytosol] => 9-heptadecylenic acid [cytosol] + ATP [cytosol] + CoA [cytosol] | several | - | ACSL4 | -
(reversible) (arm) | 9-heptadecylenic acid + ATP + CoA => pmet_HMR_0245_REV | cytosol | - | ACSL4 or ACSBG1 or ACSL3 or ACSBG2 or SLC27A2 or ACSL1 or ACSL6 or ACSL5 or MEIKIN | -
(reversible) (No1) | 0.0095785 prot_O60488 [extracellular] + pmet_HMR_0245_REV [cytosol] => 9-heptadecenoyl-CoA [cytosol] + AMP [cytosol] + PPi [cytosol] | several | - | ACSL4 | -
(reversible) (No2) | 0.0095785 prot_Q96GR2 [extracellular] + pmet_HMR_0245_REV [cytosol] => 9-heptadecenoyl-CoA [cytosol] + AMP [cytosol] + PPi [cytosol] | several | - | ACSBG1 | -
(reversible) (No3) | 0.0095785 prot_O95573 [extracellular] + pmet_HMR_0245_REV [cytosol] => 9-heptadecenoyl-CoA [cytosol] + AMP [cytosol] + PPi [cytosol] | several | - | ACSL3 | -
(reversible) (No4) | 0.0095785 prot_Q5FVE4 [extracellular] + pmet_HMR_0245_REV [cytosol] => 9-heptadecenoyl-CoA [cytosol] + AMP [cytosol] + PPi [cytosol] | several | - | ACSBG2 | -
(reversible) (No5) | 0.0095785 prot_O14975 [extracellular] + pmet_HMR_0245_REV [cytosol] => 9-heptadecenoyl-CoA [cytosol] + AMP [cytosol] + PPi [cytosol] | several | - | SLC27A2 | -
(reversible) (No6) | 0.0095785 prot_P33121 [extracellular] + pmet_HMR_0245_REV [cytosol] => 9-heptadecenoyl-CoA [cytosol] + AMP [cytosol] + PPi [cytosol] | several | - | ACSL1 | -
(reversible) (No7) | 0.0095785 prot_Q9UKU0 [extracellular] + pmet_HMR_0245_REV [cytosol] => 9-heptadecenoyl-CoA [cytosol] + AMP [cytosol] + PPi [cytosol] | several | - | ACSL6 | -
(reversible) (No8) | 0.0095785 prot_Q9ULC5 [extracellular] + pmet_HMR_0245_REV [cytosol] => 9-heptadecenoyl-CoA [cytosol] + AMP [cytosol] + PPi [cytosol] | several | - | ACSL5 | -
(reversible) (No9) | 0.0095785 prot_A0A087WXM9 [extracellular] + pmet_HMR_0245_REV [cytosol] => 9-heptadecenoyl-CoA [cytosol] + AMP [cytosol] + PPi [cytosol] | several | - | MEIKIN | -
(No2) | 0.00023148 prot_Q96GR2 [extracellular] + pmet_HMR_0245 [cytosol] => 9-heptadecylenic acid [cytosol] + ATP [cytosol] + CoA [cytosol] | several | - | ACSBG1 | -
(No3) | 0.00023148 prot_O95573 [extracellular] + pmet_HMR_0245 [cytosol] => 9-heptadecylenic acid [cytosol] + ATP [cytosol] + CoA [cytosol] | several | - | ACSL3 | -
(No4) | 0.00023148 prot_Q5FVE4 [extracellular] + pmet_HMR_0245 [cytosol] => 9-heptadecylenic acid [cytosol] + ATP [cytosol] + CoA [cytosol] | several | - | ACSBG2 | -
(No5) | 0.00023148 prot_O14975 [extracellular] + pmet_HMR_0245 [cytosol] => 9-heptadecylenic acid [cytosol] + ATP [cytosol] + CoA [cytosol] | several | - | SLC27A2 | -
(No6) | 0.00023148 prot_P33121 [extracellular] + pmet_HMR_0245 [cytosol] => 9-heptadecylenic acid [cytosol] + ATP [cytosol] + CoA [cytosol] | several | - | ACSL1 | -
(No7) | 0.00023148 prot_Q9UKU0 [extracellular] + pmet_HMR_0245 [cytosol] => 9-heptadecylenic acid [cytosol] + ATP [cytosol] + CoA [cytosol] | several | - | ACSL6 | -
(No8) | 0.00023148 prot_Q9ULC5 [extracellular] + pmet_HMR_0245 [cytosol] => 9-heptadecylenic acid [cytosol] + ATP [cytosol] + CoA [cytosol] | several | - | ACSL5 | -
(No9) | 0.00023148 prot_A0A087WXM9 [extracellular] + pmet_HMR_0245 [cytosol] => 9-heptadecylenic acid [cytosol] + ATP [cytosol] + CoA [cytosol] | several | - | MEIKIN | -
(arm) | AMP + PPi + stearoyl-CoA => pmet_HMR_0249 | cytosol | - | ACSL4 or ACSBG1 or ACOT2 or ACSL3 or ACSBG2 or SLC27A2 or ACSL1 or ACSL6 or ACOT4 or ACSL5 or MEIKIN | -
(No1) | 0.00023148 prot_O60488 [extracellular] + pmet_HMR_0249 [cytosol] => ATP [cytosol] + CoA [cytosol] + stearate [cytosol] | several | - | ACSL4 | -
(reversible) (arm) | ATP + CoA + stearate => pmet_HMR_0249_REV | cytosol | - | ACSL4 or ACSBG1 or ACOT2 or ACSL3 or ACSBG2 or SLC27A2 or ACSL1 or ACSL6 or ACOT4 or ACSL5 or MEIKIN | -
(reversible) (No1) | 0.0095785 prot_O60488 [extracellular] + pmet_HMR_0249_REV [cytosol] => AMP [cytosol] + PPi [cytosol] + stearoyl-CoA [cytosol] | several | - | ACSL4 | -
(reversible) (No2) | 0.0095785 prot_Q96GR2 [extracellular] + pmet_HMR_0249_REV [cytosol] => AMP [cytosol] + PPi [cytosol] + stearoyl-CoA [cytosol] | several | - | ACSBG1 | -
(reversible) (No3) | 8.4175e-07 prot_P49753 [extracellular] + pmet_HMR_0249_REV [cytosol] => AMP [cytosol] + PPi [cytosol] + stearoyl-CoA [cytosol] | several | - | ACOT2 | -
(reversible) (No4) | 0.0095785 prot_O95573 [extracellular] + pmet_HMR_0249_REV [cytosol] => AMP [cytosol] + PPi [cytosol] + stearoyl-CoA [cytosol] | several | - | ACSL3 | -
(reversible) (No5) | 0.0095785 prot_Q5FVE4 [extracellular] + pmet_HMR_0249_REV [cytosol] => AMP [cytosol] + PPi [cytosol] + stearoyl-CoA [cytosol] | several | - | ACSBG2 | -
(reversible) (No6) | 0.0095785 prot_O14975 [extracellular] + pmet_HMR_0249_REV [cytosol] => AMP [cytosol] + PPi [cytosol] + stearoyl-CoA [cytosol] | several | - | SLC27A2 | -
(reversible) (No7) | 0.0095785 prot_P33121 [extracellular] + pmet_HMR_0249_REV [cytosol] => AMP [cytosol] + PPi [cytosol] + stearoyl-CoA [cytosol] | several | - | ACSL1 | -
(reversible) (No8) | 0.0095785 prot_Q9UKU0 [extracellular] + pmet_HMR_0249_REV [cytosol] => AMP [cytosol] + PPi [cytosol] + stearoyl-CoA [cytosol] | several | - | ACSL6 | -
(reversible) (No9) | 8.4175e-07 prot_Q8N9L9 [extracellular] + pmet_HMR_0249_REV [cytosol] => AMP [cytosol] + PPi [cytosol] + stearoyl-CoA [cytosol] | several | - | ACOT4 | -
(reversible) (No10) | 0.0095785 prot_Q9ULC5 [extracellular] + pmet_HMR_0249_REV [cytosol] => AMP [cytosol] + PPi [cytosol] + stearoyl-CoA [cytosol] | several | - | ACSL5 | -
(reversible) (No11) | 0.0095785 prot_A0A087WXM9 [extracellular] + pmet_HMR_0249_REV [cytosol] => AMP [cytosol] + PPi [cytosol] + stearoyl-CoA [cytosol] | several | - | MEIKIN | -
(No2) | 0.00023148 prot_Q96GR2 [extracellular] + pmet_HMR_0249 [cytosol] => ATP [cytosol] + CoA [cytosol] + stearate [cytosol] | several | - | ACSBG1 | -
(No3) | pmet_HMR_0249 [cytosol] + 0.01462 prot_P49753 [extracellular] => ATP [cytosol] + CoA [cytosol] + stearate [cytosol] | several | - | ACOT2 | -
(No4) | 0.00023148 prot_O95573 [extracellular] + pmet_HMR_0249 [cytosol] => ATP [cytosol] + CoA [cytosol] + stearate [cytosol] | several | - | ACSL3 | -
(No5) | 0.00023148 prot_Q5FVE4 [extracellular] + pmet_HMR_0249 [cytosol] => ATP [cytosol] + CoA [cytosol] + stearate [cytosol] | several | - | ACSBG2 | -
(No6) | 0.00023148 prot_O14975 [extracellular] + pmet_HMR_0249 [cytosol] => ATP [cytosol] + CoA [cytosol] + stearate [cytosol] | several | - | SLC27A2 | -
(No7) | 0.00023148 prot_P33121 [extracellular] + pmet_HMR_0249 [cytosol] => ATP [cytosol] + CoA [cytosol] + stearate [cytosol] | several | - | ACSL1 | -
(No8) | 0.00023148 prot_Q9UKU0 [extracellular] + pmet_HMR_0249 [cytosol] => ATP [cytosol] + CoA [cytosol] + stearate [cytosol] | several | - | ACSL6 | -
(No9) | pmet_HMR_0249 [cytosol] + 0.01462 prot_Q8N9L9 [extracellular] => ATP [cytosol] + CoA [cytosol] + stearate [cytosol] | several | - | ACOT4 | -
(No10) | 0.00023148 prot_Q9ULC5 [extracellular] + pmet_HMR_0249 [cytosol] => ATP [cytosol] + CoA [cytosol] + stearate [cytosol] | several | - | ACSL5 | -
(No11) | 0.01462 prot_A0A087WXM9 [extracellular] + pmet_HMR_0249 [cytosol] => ATP [cytosol] + CoA [cytosol] + stearate [cytosol] | several | - | MEIKIN | -
(arm) | (13Z)-octadecenoic acid + ATP + CoA => pmet_HMR_0255 | cytosol | - | ACSL4 or ACSBG1 or ACSL3 or ACSBG2 or SLC27A2 or ACSL1 or ACSL6 or ACSL5 or MEIKIN | -
(No1) | 0.0095785 prot_O60488 [extracellular] + pmet_HMR_0255 [cytosol] => (13Z)-octadecenoyl-CoA [cytosol] + AMP [cytosol] + PPi [cytosol] | several | - | ACSL4 | -
(arm) | (13Z)-octadecenoyl-CoA + AMP + PPi => pmet_HMR_0271 | cytosol | - | ACSL4 or ACSBG1 or ACSL3 or ACSBG2 or SLC27A2 or ACSL1 or ACSL6 or ACSL5 or MEIKIN | -
(No1) | 0.00023148 prot_O60488 [extracellular] + pmet_HMR_0271 [cytosol] => (7Z)-octadecenoic acid [cytosol] + ATP [cytosol] + CoA [cytosol] | several | - | ACSL4 | -
(reversible) (arm) | (7Z)-octadecenoic acid + ATP + CoA => pmet_HMR_0271_REV | cytosol | - | ACSL4 or ACSBG1 or ACSL3 or ACSBG2 or SLC27A2 or ACSL1 or ACSL6 or ACSL5 or MEIKIN | -
(reversible) (No1) | 0.0095785 prot_O60488 [extracellular] + pmet_HMR_0271_REV [cytosol] => (13Z)-octadecenoyl-CoA [cytosol] + AMP [cytosol] + PPi [cytosol] | several | - | ACSL4 | -
(reversible) (arm) | (13Z)-octadecenoyl-CoA + AMP + PPi => pmet_HMR_0255_REV | cytosol | - | ACSL4 or ACSBG1 or ACSL3 or ACSBG2 or SLC27A2 or ACSL1 or ACSL6 or ACSL5 or MEIKIN | -
(reversible) (No1) | 0.00023148 prot_O60488 [extracellular] + pmet_HMR_0255_REV [cytosol] => (13Z)-octadecenoic acid [cytosol] + ATP [cytosol] + CoA [cytosol] | several | - | ACSL4 | -
(reversible) (No2) | 0.00023148 prot_Q96GR2 [extracellular] + pmet_HMR_0255_REV [cytosol] => (13Z)-octadecenoic acid [cytosol] + ATP [cytosol] + CoA [cytosol] | several | - | ACSBG1 | -
(reversible) (No3) | 0.00023148 prot_O95573 [extracellular] + pmet_HMR_0255_REV [cytosol] => (13Z)-octadecenoic acid [cytosol] + ATP [cytosol] + CoA [cytosol] | several | - | ACSL3 | -
(reversible) (No4) | 0.00023148 prot_Q5FVE4 [extracellular] + pmet_HMR_0255_REV [cytosol] => (13Z)-octadecenoic acid [cytosol] + ATP [cytosol] + CoA [cytosol] | several | - | ACSBG2 | -
(reversible) (No5) | 0.00023148 prot_O14975 [extracellular] + pmet_HMR_0255_REV [cytosol] => (13Z)-octadecenoic acid [cytosol] + ATP [cytosol] + CoA [cytosol] | several | - | SLC27A2 | -
(reversible) (No6) | 0.00023148 prot_P33121 [extracellular] + pmet_HMR_0255_REV [cytosol] => (13Z)-octadecenoic acid [cytosol] + ATP [cytosol] + CoA [cytosol] | several | - | ACSL1 | -
(reversible) (No7) | 0.00023148 prot_Q9UKU0 [extracellular] + pmet_HMR_0255_REV [cytosol] => (13Z)-octadecenoic acid [cytosol] + ATP [cytosol] + CoA [cytosol] | several | - | ACSL6 | -
(reversible) (No8) | 0.00023148 prot_Q9ULC5 [extracellular] + pmet_HMR_0255_REV [cytosol] => (13Z)-octadecenoic acid [cytosol] + ATP [cytosol] + CoA [cytosol] | several | - | ACSL5 | -
(reversible) (No9) | 0.00023148 prot_A0A087WXM9 [extracellular] + pmet_HMR_0255_REV [cytosol] => (13Z)-octadecenoic acid [cytosol] + ATP [cytosol] + CoA [cytosol] | several | - | MEIKIN | -
(reversible) (No2) | 0.0095785 prot_Q96GR2 [extracellular] + pmet_HMR_0271_REV [cytosol] => (13Z)-octadecenoyl-CoA [cytosol] + AMP [cytosol] + PPi [cytosol] | several | - | ACSBG1 | -
(reversible) (No3) | 0.0095785 prot_O95573 [extracellular] + pmet_HMR_0271_REV [cytosol] => (13Z)-octadecenoyl-CoA [cytosol] + AMP [cytosol] + PPi [cytosol] | several | - | ACSL3 | -
(reversible) (No4) | 0.0095785 prot_Q5FVE4 [extracellular] + pmet_HMR_0271_REV [cytosol] => (13Z)-octadecenoyl-CoA [cytosol] + AMP [cytosol] + PPi [cytosol] | several | - | ACSBG2 | -
(reversible) (No5) | 0.0095785 prot_O14975 [extracellular] + pmet_HMR_0271_REV [cytosol] => (13Z)-octadecenoyl-CoA [cytosol] + AMP [cytosol] + PPi [cytosol] | several | - | SLC27A2 | -
(reversible) (No6) | 0.0095785 prot_P33121 [extracellular] + pmet_HMR_0271_REV [cytosol] => (13Z)-octadecenoyl-CoA [cytosol] + AMP [cytosol] + PPi [cytosol] | several | - | ACSL1 | -
(reversible) (No7) | 0.0095785 prot_Q9UKU0 [extracellular] + pmet_HMR_0271_REV [cytosol] => (13Z)-octadecenoyl-CoA [cytosol] + AMP [cytosol] + PPi [cytosol] | several | - | ACSL6 | -
(reversible) (No8) | 0.0095785 prot_Q9ULC5 [extracellular] + pmet_HMR_0271_REV [cytosol] => (13Z)-octadecenoyl-CoA [cytosol] + AMP [cytosol] + PPi [cytosol] | several | - | ACSL5 | -
(reversible) (No9) | 0.0095785 prot_A0A087WXM9 [extracellular] + pmet_HMR_0271_REV [cytosol] => (13Z)-octadecenoyl-CoA [cytosol] + AMP [cytosol] + PPi [cytosol] | several | - | MEIKIN | -
(No2) | 0.00023148 prot_Q96GR2 [extracellular] + pmet_HMR_0271 [cytosol] => (7Z)-octadecenoic acid [cytosol] + ATP [cytosol] + CoA [cytosol] | several | - | ACSBG1 | -
(No3) | 0.00023148 prot_O95573 [extracellular] + pmet_HMR_0271 [cytosol] => (7Z)-octadecenoic acid [cytosol] + ATP [cytosol] + CoA [cytosol] | several | - | ACSL3 | -
(No4) | 0.00023148 prot_Q5FVE4 [extracellular] + pmet_HMR_0271 [cytosol] => (7Z)-octadecenoic acid [cytosol] + ATP [cytosol] + CoA [cytosol] | several | - | ACSBG2 | -
(No5) | 0.00023148 prot_O14975 [extracellular] + pmet_HMR_0271 [cytosol] => (7Z)-octadecenoic acid [cytosol] + ATP [cytosol] + CoA [cytosol] | several | - | SLC27A2 | -
(No6) | 0.00023148 prot_P33121 [extracellular] + pmet_HMR_0271 [cytosol] => (7Z)-octadecenoic acid [cytosol] + ATP [cytosol] + CoA [cytosol] | several | - | ACSL1 | -
(No7) | 0.00023148 prot_Q9UKU0 [extracellular] + pmet_HMR_0271 [cytosol] => (7Z)-octadecenoic acid [cytosol] + ATP [cytosol] + CoA [cytosol] | several | - | ACSL6 | -
(No8) | 0.00023148 prot_Q9ULC5 [extracellular] + pmet_HMR_0271 [cytosol] => (7Z)-octadecenoic acid [cytosol] + ATP [cytosol] + CoA [cytosol] | several | - | ACSL5 | -
(No9) | 0.00023148 prot_A0A087WXM9 [extracellular] + pmet_HMR_0271 [cytosol] => (7Z)-octadecenoic acid [cytosol] + ATP [cytosol] + CoA [cytosol] | several | - | MEIKIN | -
(No2) | 0.0095785 prot_Q96GR2 [extracellular] + pmet_HMR_0255 [cytosol] => (13Z)-octadecenoyl-CoA [cytosol] + AMP [cytosol] + PPi [cytosol] | several | - | ACSBG1 | -
(No3) | 0.0095785 prot_O95573 [extracellular] + pmet_HMR_0255 [cytosol] => (13Z)-octadecenoyl-CoA [cytosol] + AMP [cytosol] + PPi [cytosol] | several | - | ACSL3 | -
(No4) | 0.0095785 prot_Q5FVE4 [extracellular] + pmet_HMR_0255 [cytosol] => (13Z)-octadecenoyl-CoA [cytosol] + AMP [cytosol] + PPi [cytosol] | several | - | ACSBG2 | -
(No5) | 0.0095785 prot_O14975 [extracellular] + pmet_HMR_0255 [cytosol] => (13Z)-octadecenoyl-CoA [cytosol] + AMP [cytosol] + PPi [cytosol] | several | - | SLC27A2 | -
(No6) | 0.0095785 prot_P33121 [extracellular] + pmet_HMR_0255 [cytosol] => (13Z)-octadecenoyl-CoA [cytosol] + AMP [cytosol] + PPi [cytosol] | several | - | ACSL1 | -

Subsystem: Fatty acid activation (cytosolic)